1_BLASTP (AuReMe/MeneVal): enterobacterial common antigen biosynthesis
Organism: an organism or community that the file does not name
7 reactions and 8 genes.
The model file names no subsystems; reactions are grouped by the subsystem or pathway that their identifiers have in BiGG, VMH, KEGG or MetaCyc, so a group may be only a fragment of its pathway.

reaction | equation | compartment | EC | gene rule | PMID
Undecaprenyl-phosphate alpha-N-acetylglucosaminyltransferase | di-trans,octa-cis-undecaprenyl phosphate + UDP-N-acetyl-α-D-glucosamine => UMP + α-D-GlcNAc-PP-Und | cytosol | - | c4704 | -
Probable UDP-N-acetyl-D-mannosaminuronic acid transferase | UDP-N-acetyl-α-D-mannosaminuronate + α-D-GlcNAc-PP-Und => UDP + β-D-ManNAcA-(1→4)-α-D-GlcNAc-PP-Und + H+ | cytosol | - | c4716 | -
4-alpha-L-fucosyltransferase | β-D-ManNAcA-(1→4)-α-D-GlcNAc-PP-Und + dTDP-4-acetamido-α-D-fucose => α-D-Fuc4NAc-(1→4)-β-D-ManNAcA-(1→4)-GlcNAc-PP-Und + H+ + dTDP | cytosol | - | (c4715) or (c4714) | -
dTDP-4-amino-4,6-dideoxy-D-galactose:2-oxoglutarate aminotransferase | 2-oxoglutarate + dTDP-4-amino-4,6-dideoxy-α-D-galactose <=> L-glutamate + dTDP-4-dehydro-6-deoxy-α-D-glucopyranose | cytosol | - | c4711 | -
dTDP-4-amino-4,6-dideoxy-D-glucose acetyltransferase | acetyl-CoA + dTDP-4-amino-4,6-dideoxy-α-D-galactose => dTDP-4-acetamido-α-D-fucose + CoA + H+ | cytosol | - | c4710 | -
UDP-N-acetylglucosamine 2-epimerase | UDP-N-acetyl-α-D-glucosamine <=> UDP-N-acetyl-α-D-mannosamine | cytosol | - | c4706 | -
UDP-N-acetyl-D-mannosamine dehydrogenase | H2O + 2 NAD+ + UDP-N-acetyl-α-D-mannosamine => 3 H+ + UDP-N-acetyl-α-D-mannosaminuronate + 2 NADH | cytosol | - | c4707 | -

Genes: c4715, c4714, c4704, c4711, c4710, c4706, c4716, c4707